Cardiolipin Biosynthesis CL(a-13:0/i-24:0/i-15:0/i-14:0) (SMP0048969, PW049877)

Organism: Homo sapiens
Category: Disease

Description
Cardiolipin (CL) is an important component of the inner mitochondrial membrane where it constitutes about 20% of the total lipid composition. It is essential for the optimal function of numerous enzymes that are involved in mitochondrial energy metabolism. (Wikipedia) Cardiolipin biosynthesis occurs mainly in the mitochondria, but there also exists an alternative synthesis route for CDP-diacylglycerol that takes place in the endoplasmic reticulum. This second route may supplement this pathway. All membrane-localized enzymes are coloured dark green in the image. First, dihydroxyacetone phosphate (or glycerone phosphate) from glycolysis is used by the cytosolic enzyme glycerol-3-phosphate dehydrogenase [NAD(+)] to synthesize sn-glycerol 3-phosphate. Second, the mitochondrial outer membrane enzyme glycerol-3-phosphate acyltransferase esterifies an acyl-group to the sn-1 position of sn-glycerol 3-phosphate to form 1-acyl-sn-glycerol 3-phosphate (lysophosphatidic acid or LPA). Third, the enzyme 1-acyl-sn-glycerol-3-phosphate acyltransferase converts LPA into phosphatidic acid (PA or 1,2-diacyl-sn-glycerol 3-phosphate) by esterifying an acyl-group to the sn-2 position of the glycerol backbone. PA is then transferred to the inner mitochondrial membrane to continue cardiolipin synthesis. Fourth, magnesium-dependent phosphatidate cytidylyltransferase catalyzes the conversion of PA into CDP-diacylglycerol. Fifth, CDP-diacylglycerol--glycerol-3-phosphate 3-phosphatidyltransferase synthesizes phosphatidylglycerophosphate (PGP). Sixth, phosphatidylglycerophosphatase and protein-tyrosine phosphatase dephosphorylates PGP to form phosphatidylglycerol (PG). Last, cardiolipin synthase catalyzes the synthesis of cardiolipin by transferring a phosphatidyl group from a second CDP-diacylglycerol to PG. It requires a divalent metal cation cofactor. Newly synthesized cardiolipins undergo remodeling, a process carried out by the enzyme tafazzin. A mutated tafazzin gene disrupts this post-synthetic remodeling and causes Barth syndrome (BTHS), an X-linked human disease (PMID: 16973164). BTHS patients seem to lack acyl specificity and consequently, many potential cardiolipin species can exist (PMID: 16226238).

Proteins
Phosphatidate cytidylyltransferase 2 (CDS2, O95674); Cardiolipin synthase (CRLS1, Q9UJA2); CDP-diacylglycerol--glycerol-3-phosphate 3-phosphatidyltransferase, mitochondrial (PGS1, Q32NB8); Glycerol-3-phosphate acyltransferase 1, mitochondrial (GPAM, Q9HCL2); Glycerol-3-phosphate dehydrogenase [NAD(+)], cytoplasmic (GPD1, P21695); Phosphatidylglycerophosphatase and protein-tyrosine phosphatase 1 (PTPMT1, Q8WUK0); 1-acyl-sn-glycerol-3-phosphate acyltransferase epsilon (AGPAT5, Q9NUQ2)

Metabolites
Anteisotridecanoyl-CoA; CDP-DG(a-13:0/i-24:0); CDP-DG(i-15:0/i-14:0); CL(a-13:0/i-24:0/i-15:0/i-14:0); Coenzyme A; Cytidine monophosphate; Cytidine triphosphate; Dihydroxyacetone phosphate; Glycerol 3-phosphate; Hydrogen Ion; Isotetracosanoyl-CoA; LPA(a-13:0/0:0); NAD; NADH; PA(a-13:0/i-24:0); PG(a-13:0/i-24:0); PGP(a-13:0/i-24:0); Phosphate; Pyrophosphate; Water

Reactions
1. NADH + Dihydroxyacetone phosphate + Hydrogen Ion => NAD + Glycerol 3-phosphate; catalyst: Glycerol-3-phosphate dehydrogenase [NAD(+)], cytoplasmic (GPD1)
2. Anteisotridecanoyl-CoA + Glycerol 3-phosphate => Coenzyme A + LPA(a-13:0/0:0); catalyst: Glycerol-3-phosphate acyltransferase 1, mitochondrial (GPAM)
3. Isotetracosanoyl-CoA + LPA(a-13:0/0:0) => Coenzyme A + PA(a-13:0/i-24:0); catalyst: 1-acyl-sn-glycerol-3-phosphate acyltransferase epsilon (AGPAT5)
4. PA(a-13:0/i-24:0) + Cytidine triphosphate => CDP-DG(a-13:0/i-24:0) + Pyrophosphate; catalyst: Phosphatidate cytidylyltransferase 2 (CDS2); EC 2.7.7.41
5. CDP-DG(a-13:0/i-24:0) + Glycerol 3-phosphate => Cytidine monophosphate + PGP(a-13:0/i-24:0); catalyst: CDP-diacylglycerol--glycerol-3-phosphate 3-phosphatidyltransferase, mitochondrial (PGS1); EC 2.7.8.5
6. Water + PGP(a-13:0/i-24:0) => PG(a-13:0/i-24:0) + Phosphate; catalyst: Phosphatidylglycerophosphatase and protein-tyrosine phosphatase 1 (PTPMT1)
7. CDP-DG(i-15:0/i-14:0) + PG(a-13:0/i-24:0) => Cytidine monophosphate + CL(a-13:0/i-24:0/i-15:0/i-14:0); catalyst: Cardiolipin synthase (CRLS1)

Linked pathways
Glycolysis via Dihydroxyacetone phosphate

References
PMID 16678169, PMID 21173190, PMID 22409430, PMID 18238778, PMID 16460752, PMID 24549054, PMID 7772607, PMID 14702039, PMID 17974005